One subsystem of Path2Models BMID000000141303, a genome-scale metabolic model of Mycobacterium intracellulare MOTT-02: 8 reactions and 25 genes.
The model assigns no subsystems; reactions are grouped by the KEGG pathway of their KEGG reaction, so a group may be only a fragment of its pathway. Arrows are two-way because the pipeline did not curate directions.

1. 3-hydroxy-5-methylhex-4-enoyl-CoA hydro-lyase, EC 4.2.1.-, 4.2.1.17
   H2O + (2E)-5-methylhexa-2,4-dienoyl-CoA <=> 3-hydroxy-5-methylhex-4-enoyl-CoA  (intracellular)
   Genes: OCO_02510 or OCO_05190 or OCO_05520 or OCO_05770 or OCO_08460 or OCO_08970 or OCO_09560 or OCO_10970 or OCO_10980 or OCO_11930 or OCO_13380 or OCO_17470 or OCO_19410 or OCO_31590 or OCO_34050 or OCO_35170 or OCO_37300 or OCO_38410 or OCO_43890 or OCO_43910 or OCO_44260 or OCO_45890 or OCO_48740

2. 3-hydroxy-5-methylhex-4-enoyl-CoA:NAD+ oxidoreductase, EC 1.1.1.35
   H(+) + NADH(2-) + 5-methyl-3-oxo-4-hexenoyl-CoA <=> 3-hydroxy-5-methylhex-4-enoyl-CoA + NAD(+)  (intracellular)
   Genes: OCO_08460

3. R08087, EC 1.2.1.-
   H2O + (R)-(+)-citronellal + NAD(+) <=> H(+) + H(+) + NADH(2-) + citronellate  (intracellular)
   Genes: OCO_40340

4. R08096, EC 1.2.1.-
   H2O + (S)-(-)-citronellal + NAD(+) <=> H(+) + H(+) + NADH(2-) + citronellate  (intracellular)
   Genes: OCO_40340

5. alcohol dehydrogenase [NAD(P)+], EC 1.1.1.-
   (R)-(+)-citronellol + NAD(+) <=> H(+) + NADH(2-) + (R)-(+)-citronellal  (intracellular)
   Genes: OCO_40340

6. R08084, EC 1.1.1.183
   H(+) + (R)-(+)-citronellal + NADPH <=> NADP(+) + (R)-(+)-citronellol  (intracellular)
   Genes: OCO_40340

7. alcohol dehydrogenase [NAD(P)+], EC 1.1.1.-
   H(+) + NADH(2-) + (S)-(-)-citronellal <=> NAD(+) + (S)-(-)-citronellol  (intracellular)
   Genes: OCO_40340

8. 3-hydroxy-3-(4-methylpent-3-en-1-yl)glutaryl-CoA acetate-lyase (7-methyl-3-oxooct-6-enoyl-CoA-forming), EC 4.1.3.26, 4.1.3.4
   4 H(+) + acetate + 7-methyl-3-oxooct-6-enoyl-CoA OK <=> 4 H(+) + 3-hydroxy-3-(4-methylpent-3-en-1-yl)glutaryl-CoA(5-)  (intracellular)
   Genes: OCO_38770

Genes: OCO_08460, OCO_02510, OCO_05190, OCO_05520, OCO_05770, OCO_08970, OCO_09560, OCO_10970, OCO_10980, OCO_11930, OCO_13380, OCO_17470, OCO_19410, OCO_31590, OCO_34050, OCO_35170, OCO_37300, OCO_38410, OCO_43890, OCO_43910, OCO_44260, OCO_45890, OCO_48740, OCO_40340, OCO_38770

Subsystem: Geraniol degradation